One subsystem of Path2Models BMID000000142361, a genome-scale metabolic model of Helicobacter pylori 2017: 13 reactions and 11 genes.
The model assigns no subsystems; reactions are grouped by the KEGG pathway of their KEGG reaction, so a group may be only a fragment of its pathway. Arrows are two-way because the pipeline did not curate directions.

1. ATP:L-aspartate 4-phosphotransferase, EC 2.7.2.4
   ATP + L-aspartate(1-) <=> 4-phosphonato-L-aspartic acid(2-) + ADP  (intracellular)
   Genes: hp2017_1183

2. L-Aspartate-4-semialdehyde:NADP+ oxidoreductase (phosphorylating), EC 1.2.1.11
   H(+) + 4-phosphonato-L-aspartic acid(2-) + NADPH <=> L-aspartate 4-semialdehyde + NADP(+) + phosphate  (intracellular)
   Genes: hp2017_1147

3. L-Homoserine:NAD+ oxidoreductase, EC 1.1.1.3
   H(+) + NADH(2-) + L-aspartate 4-semialdehyde <=> L-homoserine zwitterion + NAD(+)  (intracellular)
   Genes: hp2017_0805

4. L-homoserine:NADP+ oxidoreductase, EC 1.1.1.3
   H(+) + L-aspartate 4-semialdehyde + NADPH <=> L-homoserine zwitterion + NADP(+)  (intracellular)
   Genes: hp2017_0805

5. 2,3,4,5-Tetrahydrodipicolinate:NADP+ oxidoreductase, EC 1.3.1.26
   H(+) + NADPH + (S)-2,3-dihydrodipicolinate <=> (S)-2,3,4,5-tetrahydrodipicolinate(2-) + NADP(+)  (intracellular)
   Genes: hp2017_0487

6. 2,3,4,5-Tetrahydrodipicolinate:NAD+ oxidoreductase, EC 1.3.1.26
   H(+) + NADH(2-) + (S)-2,3-dihydrodipicolinate <=> (S)-2,3,4,5-tetrahydrodipicolinate(2-) + NAD(+)  (intracellular)
   Genes: hp2017_0487

7. Succinyl-CoA:2,3,4,5-tetrahydropyridine-2,6-dicarboxylate N-succinyltransferase, EC 2.3.1.117
   H2O + (S)-2,3,4,5-tetrahydrodipicolinate(2-) + succinyl-CoA(5-) <=> CoA + L-2-succinylamino-6-oxoheptanedioate(3-)  (intracellular)
   Genes: hp2017_0614

8. L-aspartate-4-semialdehyde hydro-lyase [adding pyruvate and cyclizing; (2S,4S)-4-hydroxy-2,3,4,5-tetrahydrodipicolinate-forming], EC 4.3.3.-, 4.3.3.7
   pyruvate + L-aspartate 4-semialdehyde <=> H(+) + H2O + (4S)-4-hydroxy-2,3,4,5-tetrahydro-(2S)-dipicolinate  (intracellular)
   Genes: hp2017_0438

9. UDP-N-acetylmuramoyl-L-alanyl-D-glutamyl-meso-2,6-diaminoheptanedioate:D-alanyl-D-alanine ligase(ADP-forming), EC 6.3.2.10, 6.3.2.15
   H(+) + UDP-N-acetylmuramoyl-L-alanyl-D-glutamyl-6-carboxy-L-lysyl-D-alanyl-D-alanine + ADP + phosphate <=> UDP-N-acetylmuramoyl-L-alanyl-D-gamma-glutamyl-meso-2,6-diaminoheptanedioate(4-) + ATP + D-alanyl-D-alanine  (intracellular)
   Genes: hp2017_0722

10. UDP-N-acetylmuramoyl-L-alanyl-D-glutamate:(L)-meso-2,6-diaminoheptanedioate gamma-ligase (ADP-forming), EC 6.3.2.13
   H(+) + UDP-N-acetylmuramoyl-L-alanyl-D-gamma-glutamyl-meso-2,6-diaminoheptanedioate(4-) + ADP + phosphate <=> ATP + meso-2,6-diaminopimelic acid dizwitterion + UDP-N-acetylmuramoyl-L-alanyl-D-glutamate(4-)  (intracellular)
   Genes: hp2017_1428

11. LL-2,6-Diaminoheptanedioate 2-epimerase, EC 5.1.1.7
   (2S,6S)-2,6-diaminopimelic acid dizwitterion <=> meso-2,6-diaminopimelic acid dizwitterion  (intracellular)
   Genes: hp2017_0550

12. meso-2,6-diaminoheptanedioate carboxy-lyase (L-lysine-forming), EC 4.1.1.20
   H(+) + meso-2,6-diaminopimelic acid dizwitterion <=> CO(2) + L-lysinium(1+)  (intracellular)
   Genes: hp2017_0297

13. N-Succinyl-LL-2,6-diaminoheptanedioate amidohydrolase, EC 3.5.1.18
   succinate(2-) + (2S,6S)-2,6-diaminopimelic acid dizwitterion <=> N-(3-carboxylatopropionyl)-LL-2,6-diaminopimelate(2-) + H2O  (intracellular)
   Genes: hp2017_0217

Subsystem: Lysine biosynthesis